Reactions with no subsystem in Escherichia coli O55:H7 (strain CB9615 / EPEC) (part 6 of 6)
Subsystem of Path2Models BMID000000141522, a genome-scale metabolic model of Escherichia coli O55:H7 (strain CB9615 / EPEC). It holds 954 reactions and 682 genes.

794. MNXR63373_i, EC 2.4.1.18
   alpha-D-glucose ⇌ starch  (intracellular)
   Genes: MetaCyc_GI1N_4135_MONOMER

795. MNXR22478_i, EC 3.2.1.1
   starch + H2O ⇌ a large-branched glucan  (intracellular)
   Genes: MetaCyc_GI1N_3308_MONOMER or MetaCyc_GI1N_4315_MONOMER

796. MNXR61972_i, EC 2.4.1.21
   ADP + alpha-D-glucose ⇌ ADP-D-glucose + alpha-D-glucose  (intracellular)
   Genes: MetaCyc_GI1N_4132_MONOMER

797. MNXR63885_i, EC 2.4.1.1
   phosphate + alpha-D-glucose ⇌ alpha-D-glucose 1-phosphate(2-) + alpha-D-glucose  (intracellular)
   Genes: MetaCyc_GI1N_4116_MONOMER or MetaCyc_GI1N_4131_MONOMER

798. MNXR22483_i, EC 2.4.1.25
   a long-linear glucan + alpha-D-glucose ⇌ a short glucan  (intracellular)
   Genes: MetaCyc_GI1N_4115_MONOMER

799. MNXR22480_i, EC 3.2.1.1
   H2O + a long-linear glucan ⇌ a short glucan  (intracellular)
   Genes: MetaCyc_GI1N_3308_MONOMER or MetaCyc_GI1N_4315_MONOMER

800. MNXR37313_i
   beta-D-glucose 1-phosphate(2-) ⇌ alpha-D-glucose 1-phosphate(2-)  (intracellular)

801. MNXR37560_i, EC 2.4.1.1
   a linear malto-oligosaccharide + phosphate ⇌ a linear malto-oligosaccharide + alpha-D-glucose 1-phosphate(2-)  (intracellular)
   Genes: MetaCyc_GI1N_4116_MONOMER or MetaCyc_GI1N_4131_MONOMER

802. MNXR37629_i, EC 2.4.1.1
   a long-linear glucan + phosphate ⇌ a long-linear glucan + alpha-D-glucose 1-phosphate(2-)  (intracellular)
   Genes: MetaCyc_GI1N_4116_MONOMER or MetaCyc_GI1N_4131_MONOMER

803. citrate hydroxymutase, EC 4.2.1.3
   isocitrate(3-) ⇌ citrate  (intracellular)
   Genes: G2583_0122 or G2583_0937 or G2583_1617

804. 3-isopropylmalate dehydratase, EC 4.2.1.33
   (2S)-2-isopropylmalate(2-) ⇌ (2R,3S)-3-isopropylmalate(2-)  (intracellular)
   Genes: G2583_0076 or G2583_0075 or MetaCyc_GI1N_74_MONOMER or MetaCyc_GI1N_75_MONOMER

805. MNXR63873_i, EC 2.7.7.-
   single-stranded DNA ⇌ a short RNA Segment  (intracellular)
   Genes: MetaCyc_GI1N_3792_MONOMER

806. MNXR63918_i, EC 3.1.2.-
   H2O + 3-trans,5-cis-tetradecadienoyl-CoA ⇌ H(+) + CoA + 3-trans,5-cis-tetradecadienoate  (intracellular)
   Genes: MetaCyc_GI1N_564_MONOMER

807. MNXR20621_i, EC 1.11.1.7
   2 H2O + 2 a phenoxyl radical of a phenolic donor ⇌ a phenolic donor + hydrogen peroxide  (intracellular)
   Genes: MetaCyc_GI1N_4755_MONOMER

808. MNXR21219_i, EC 1.11.2.-
   H2O + phenoxy radical VI ⇌ phenoxy radical VIII + hydrogen peroxide  (intracellular)
   Genes: MetaCyc_GI1N_4755_MONOMER

809. MNXR21218_i, EC 1.11.2.-
   H2O + phenoxy radical VI ⇌ 2 H(+) + phenoxy radical VII + hydrogen peroxide  (intracellular)
   Genes: MetaCyc_GI1N_4755_MONOMER

810. MNXR26670_i
   L-alanyl-D-glutamate + meso-2,6-diaminopimelic acid dizwitterion ⇌ L-alanyl-gamma-D-glutamyl-meso-diaminopimelate + H2O  (intracellular)
   Genes: MetaCyc_GI1N_1670_MONOMER

811. MNXR26737_i, EC 3.4.17.13
   H2O + L-alanyl-gamma-D-glutamyl-meso-diaminopimelate-D-alanine ⇌ L-alanyl-gamma-D-glutamyl-meso-diaminopimelate + D-alanine zwitterion  (intracellular)
   Genes: MetaCyc_GI1N_1451_MONOMER

812. MNXR19855_i, EC 3.4.17.13
   D-alanine zwitterion + N-Acetyl-D-glucosaminyl-N-acetylmuramoyl-L-Ala-D-glutamyl-6-carboxy-L-lysine ⇌ N-Acetyl-D-glucosaminyl-N-acetylmuramoyl-L-Ala-D-glutamyl-6-carboxy-L-lysyl-D-alanine + H2O  (intracellular)
   Genes: MetaCyc_GI1N_1451_MONOMER

813. MNXR21182_i
   4 H2O + 2 a peptidoglycan dimer (mycobacteria) ⇌ H(+) + a peptidoglycan with D,D cross-links (mycobacteria) + 4 D-alanine zwitterion + ω, mono-trans,octa-cis-decaprenyl diphosphate  (intracellular)

814. MNXR21372_i, EC 2.4.1.-
   H(+) + ω, mono-trans,octa-cis-decaprenyl diphosphate + a peptidoglycan dimer (mycobacteria) ⇌ 2 N-acetylglucosamine--N-acetylmuramyl-(pentapeptide) pyrophosphoryl-decaprenol  (intracellular)

815. MNXR21181_i
   4 H2O + 2 a peptidoglycan dimer (mycobacteria) ⇌ H(+) + a peptidoglycan with L,D cross-links (mycobacteria) + 4 D-alanine zwitterion + ω, mono-trans,octa-cis-decaprenyl diphosphate  (intracellular)

816. UDP-N-acetylmuramoyl-L-alanyl-D-glutamyl-6-carboxy-L-lysyl-D-alanyl-D-alanine carboxypeptidase, EC 3.4.17.8
   D-alanine zwitterion + UDP-N-acetylmuramoyl-L-alanyl-D-glutamyl-meso-2,6-diaminoheptanedioate-D-alanine(4-) ⇌ UDP-N-acetylmuramoyl-L-alanyl-D-glutamyl-6-carboxy-L-lysyl-D-alanyl-D-alanine + H2O  (intracellular)
   Genes: MetaCyc_GI1N_794_MONOMER or MetaCyc_GI1N_3909_MONOMER

817. MNXR62348_i, EC 3.4.16.4
   a peptidoglycan dimer (meso-diaminopimelate containing) + 2 H2O ⇌ a peptidoglycan with D,D cross-links (meso-diaminopimelate containing) + 2 D-alanine zwitterion + Undecaprenyl diphosphate  (intracellular)
   Genes: MetaCyc_GI1N_794_MONOMER or MetaCyc_GI1N_2531_MONOMER or MetaCyc_GI1N_3909_MONOMER

818. MNXR62358_i, EC 3.4.16.4
   H(+) + a peptidoglycan with D,D cross-link (E. faecium) + 4 D-alanine zwitterion + Undecaprenyl diphosphate ⇌ 2 a peptidoglycan dimer (E. faeciums) + 3 H2O  (intracellular)
   Genes: MetaCyc_GI1N_794_MONOMER or MetaCyc_GI1N_2531_MONOMER or MetaCyc_GI1N_3909_MONOMER

819. MNXR62278_i, EC 3.4.16.4
   H(+) + a peptidoglycan with D,D cross-link (S. aureus) + 4 D-alanine zwitterion + Undecaprenyl diphosphate ⇌ 2 a peptidoglycan dimer (S. aureus) + 3 H2O  (intracellular)
   Genes: MetaCyc_GI1N_794_MONOMER or MetaCyc_GI1N_2531_MONOMER or MetaCyc_GI1N_3909_MONOMER

820. MNXR35070_i, EC 3.4.17.14
   D-alanine zwitterion + UDP-N-acetylmuramoyl-L-alanyl-γ-D-glutamyl-L-lysyl-D-alanine ⇌ UDP-N-acetylmuramoyl-L-alanyl-gamma-D-glutamyl-L-lysyl-D-alanyl-D-alanine(3-) + H2O  (intracellular)
   Genes: MetaCyc_GI1N_794_MONOMER or MetaCyc_GI1N_3909_MONOMER

821. MNXR26369_i, EC 6.3.2.10
   H(+) + UDP-N-acetylmuramoyl-L-alanyl-gamma-D-glutamyl-L-lysyl-D-alanyl-D-alanine(3-) + ADP + phosphate ⇌ ATP + D-alanyl-D-alanine + UDP-N-acetylmuramoyl-L-alanyl-D-gamma-glutamyl-L-lysine(3-)  (intracellular)
   Genes: MetaCyc_GI1N_89_MONOMER

822. D-Ala-D-Ala dipeptidase, EC 3.4.13.22, 3.4.17.14
   H2O + D-alanyl-D-alanine ⇌ 2 D-alanine zwitterion  (intracellular)
   Genes: MetaCyc_GI1N_1850_MONOMER

823. MNXR19851_i, EC 3.4.16.4
   D-alanine zwitterion + a N-acetylglucosamine--N-acetylmuramyl-(tetrapeptide) pyrophosphoryl-undecaprenol ⇌ a lipid II + H2O  (intracellular)
   Genes: MetaCyc_GI1N_794_MONOMER or MetaCyc_GI1N_2531_MONOMER or MetaCyc_GI1N_3909_MONOMER

824. MNXR61525_i, EC 2.4.1.129
   undecaprenyldiphosphonato-N-acetyl-(N-acetylglucosaminyl)muramoyl-L-alanyl-gamma-D-glutamyl-L-lysyl-D-alanyl-D-alanine + peptidoglycan ⇌ peptidoglycan + Undecaprenyl diphosphate  (intracellular)
   Genes: MetaCyc_GI1N_87_MONOMER

825. MNXR61699_i, EC 3.2.1.17
   H2O + peptidoglycan ⇌ N-acetyl-D-glucosamine + a peptidoglycan with cleaved N-acetyl-glucosamine  (intracellular)
   Genes: MetaCyc_GI1N_687_MONOMER or MetaCyc_GI1N_3125_MONOMER

826. MNXR62645_i, EC 3.2.1.52
   H2O + beta-D-GlcpNAc-(1->4)-beta-D-GlcpNAc-(1->4)-beta-D-GlcpNAc ⇌ N-acetyl-D-glucosamine + N,N'-diacetylchitobiose  (intracellular)
   Genes: MetaCyc_GI1N_1365_MONOMER

827. MNXR63920_i, EC 2.4.1.129
   H(+) + a peptidoglycan dimer (meso-diaminopimelate containing) + Undecaprenyl diphosphate ⇌ 2 N-acetylmuramoyl-L-alanyl-D-glutamyl-meso-2,6-diaminopimelyl-D-alanyl-D-alanine-diphosphoundecaprenyl-N-acetylglucosamine  (intracellular)
   Genes: MetaCyc_GI1N_3935_MONOMER

828. MNXR23435_i, EC 3.1.3.1
   ethanol + phosphate ⇌ ethyl phosphate(2-) + H2O  (intracellular)
   Genes: MetaCyc_GI1N_491_MONOMER

829. MNXR62919_i, EC 3.1.3.27
   H2O + phosphatidylglycerophosphate (1-octadecenoyl(9Z), 2-palmitoyl) ⇌ phosphate + 1-18:1-2-16:0-phosphatidylglycerol  (intracellular)
   Genes: MetaCyc_GI1N_529_MONOMER or MetaCyc_GI1N_1616_MONOMER

830. ATP:D-hexose 6-phosphotransferase, EC 2.7.1.1
   H(+) + D-hexose 6-phosphate + ADP ⇌ D-hexose + ATP  (intracellular)
   Genes: MetaCyc_GI1N_2922_MONOMER

831. MNXR62102_i, EC 2.5.1.17
   ATP + cob(I)yrinate a,c-diamide ⇌ adenosylcob(III)yrinate a,c-diamide + triphosphate(4-)  (intracellular)
   Genes: MetaCyc_GI1N_884_MONOMER or MetaCyc_GI1N_1606_MONOMER

832. MNXR24256_i, EC 5.1.3.-, 5.1.3.n3
   beta-L-rhamnopyranose ⇌ alpha-L-rhamnopyranose  (intracellular)
   Genes: MetaCyc_GI1N_4707_MONOMER

833. MNXR21669_i, EC 4.2.1.-
   H2O + 5-chloro-4-hydroxy-2-oxopentanoate ⇌ 5-chloro-5-deoxy-D-ribonate  (intracellular)
   Genes: MetaCyc_GI1N_4566_MONOMER

834. MNXR62122_i, EC 2.7.1.16
   H(+) + L-xylulose 5-phosphate(2-) + ADP ⇌ L(or D)-ribulose + ATP  (intracellular)
   Genes: MetaCyc_GI1N_65_MONOMER

835. MNXR61838_i, EC 5.99.1.3
   ATP + double-stranded DNA ⇌ a negatively supercoiled DNA + ADP + phosphate  (intracellular)
   Genes: MetaCyc_GI1N_2770_MONOMER or MetaCyc_GI1N_4186_MONOMER or MetaCyc_GI1N_4489_MONOMER

836. MNXR20040_i, EC 5.99.1.2
   a negatively supercoiled DNA ⇌ a relaxed DNA  (intracellular)
   Genes: MetaCyc_GI1N_1610_MONOMER or MetaCyc_GI1N_2208_MONOMER or MetaCyc_GI1N_3744_MONOMER or MetaCyc_GI1N_3758_MONOMER or MetaCyc_GI1N_4004_MONOMER

837. MNXR5448_i, EC 2.7.1.16
   H(+) + ADP + L-ribulose 5-phosphate(2-) ⇌ ATP + L-ribulose  (intracellular)

838. MNXR5440_i, EC 5.3.1.4
   L-ribulose ⇌ L-arabinopyranose  (intracellular)
   Genes: MetaCyc_GI1N_64_MONOMER

839. MNXR37949_i, EC 3.2.1.177
   H2O + xylan ⇌ alpha-D-xylose  (intracellular)
   Genes: MetaCyc_GI1N_4395_MONOMER

840. MNXR61895_i, EC 4.2.1.-
   H2O + crotonobetainyl-CoA ⇌ L-carnitinyl-CoA  (intracellular)
   Genes: MetaCyc_GI1N_37_MONOMER

841. 3-Hydroxy-2-methylpropanoyl-CoA hydrolase, EC 3.1.2.4
   H(+) + CoA + 3-hydroxy-2-isobutyrate ⇌ 3-hydroxy-2-methylpropanoyl-CoA(4-) + H2O  (intracellular)

842. MNXR62029_i, EC 4.2.1.17
   H2O + methylacrylyl-CoA ⇌ 3-hydroxy-2-methylpropanoyl-CoA(4-)  (intracellular)
   Genes: MetaCyc_GI1N_4645_MONOMER

843. MNXR24139_i, EC 3.2.2.23
   an AP(apurinic or apyrimidinic) site created by glycosylic bond cleavage ⇌ a damaged DNA (purine or pyrimidine)  (intracellular)
   Genes: MetaCyc_GI1N_4373_MONOMER

844. MNXR62606_i, EC 3.1.1.29
   H2O + Asn-tRNA(Asn) ⇌ 2 H(+) + L-asparagine zwitterion + tRNA(Asn)  (intracellular)
   Genes: MetaCyc_GI1N_1471_MONOMER

845. MNXR61873_i, EC 3.1.1.29
   H2O + N-substituted aminoacyl-tRNA ⇌ an N-substituted amino acid + polynucleotide  (intracellular)
   Genes: MetaCyc_GI1N_1471_MONOMER

846. L-Leucyl-tRNA:protein leucyltransferase, EC 2.3.2.6
   Leu-tRNA(Leu) + protein polypeptide chain ⇌ L-leucyl-protein + polynucleotide  (intracellular)
   Genes: MetaCyc_GI1N_1120_MONOMER

847. MNXR63853_i
   polynucleotide ⇌ tRNA containing 5,6-dihydrouridine  (intracellular)
   Genes: MetaCyc_GI1N_2678_MONOMER or MetaCyc_GI1N_3981_MONOMER or MetaCyc_GI1N_4874_MONOMER

848. D-glycero-beta-D-manno-heptose-7-phosphate aldose-ketose-isomerase, EC 5.3.1.28
   sedoheptulose 7-phosphate(2-) ⇌ D-glycero-D-manno-heptose 7-phosphate  (intracellular)
   Genes: MetaCyc_GI1N_257_MONOMER

849. MNXR58824_i, EC 2.7.1.167
   H(+) + D-glycero-beta-D-manno-heptose 1,7-bisphosphate + ADP ⇌ D-glycero-D-manno-heptose 7-phosphate + ATP  (intracellular)
   Genes: MetaCyc_GI1N_3778_MONOMER

850. MNXR61951_i, EC 2.4.1.-
   H(+) + dTDP + alpha-D-FucNAc4-(1->4)-beta-D-ManNAcA-(1->4)-D-GlcNAc-undecaprenyl diphosphate ⇌ beta-D-ManNAcA-(1->4)-alpha-D-GlcNAc-1-diphospho-ditrans,octacis-undecaprenol + dTDP-4-acetamido-4,6-dideoxy-D-galactose  (intracellular)
   Genes: MetaCyc_GI1N_4588_MONOMER

851. MNXR62615_i, EC 5.3.3.8
   4 H(+) + a trans2,cis-5-dienoyl-CoA ⇌ a trans3,cis-5-dienoyl-CoA  (intracellular)
   Genes: MetaCyc_GI1N_4645_MONOMER

852. 3-cis-Dodecenoyl-CoA delta3-cis-delta2-trans-isomerase, EC 5.3.3.8
   trans-dodec-2-enoyl-CoA(4-) ⇌ cis-dodec-3-enoyl-CoA(4-)  (intracellular)
   Genes: MetaCyc_GI1N_4645_MONOMER

853. MNXR63919_i
   3-trans,5-cis-tetradecadienoyl-CoA ⇌ 2-trans,5-cis-tetradecadienoyl-CoA  (intracellular)
   Genes: MetaCyc_GI1N_4645_MONOMER

854. MNXR24269_i
   H2O + 2-trans,5-cis-tetradecadienoyl-CoA ⇌ 3-hydroxy-5-cis-tetradecenoyl-CoA  (intracellular)
   Genes: MetaCyc_GI1N_4645_MONOMER

855. MNXR20567_i, EC 2.7.1.59
   H(+) + N-acetyl-D-glucosamine 6-phosphate + ADP ⇌ N-acetyl-beta-D-glucosamine + ATP  (intracellular)
   Genes: MetaCyc_GI1N_1377_MONOMER

856. MNXR63890_i, EC 3.2.1.52
   N-acetyl-beta-D-glucosamine + 1,6-anhydro-N-acetyl-beta-muramate ⇌ N-acetyl-β-D-glucosamine(anhydrous)-N-acetylmuramate + H2O  (intracellular)
   Genes: MetaCyc_GI1N_1365_MONOMER

857. MNXR24228_i, EC 3.5.1.28
   GlcNAc-1,6-anhMurNAc-L-Ala-γ-D-Glu-DAP-D-Ala + H2O ⇌ N-acetyl-β-D-glucosamine(anhydrous)-N-acetylmuramate + L-alanyl-gamma-D-glutamyl-meso-diaminopimelate-D-alanine  (intracellular)
   Genes: MetaCyc_GI1N_113_MONOMER or MetaCyc_GI1N_1102_MONOMER or MetaCyc_GI1N_2967_MONOMER or MetaCyc_GI1N_4997_MONOMER

858. MNXR2316_i, EC 6.3.3.2
   (6R)-5,10-methenyltetrahydrofolate + ADP + phosphate ⇌ (6S)-5-formyltetrahydrofolate(2-) + ATP  (intracellular)
   Genes: MetaCyc_GI1N_3567_MONOMER

859. MNXR61712_i, EC 3.2.1.52
   an N-acetyl-β-D-hexosaminide + H2O ⇌ an N-acetyl-β-D-hexosamine + A  (intracellular)
   Genes: MetaCyc_GI1N_1365_MONOMER

860. MNXR62415_i, EC 3.2.1.52
   H2O + an N-acetyl-D-galactosalaminyl-[glycoprotein] ⇌ Polysaccharide + N-acetyl-beta-D-galactosamine  (intracellular)
   Genes: MetaCyc_GI1N_1365_MONOMER

861. MNXR22144_i, EC 3.1.1.32
   H2O + 1-palmitoyl-2-linoleoyl-phosphatidylcholine ⇌ H(+) + palmitate + 2-18:2(9Z,12Z)-lysophosphatidylcholine  (intracellular)
   Genes: MetaCyc_GI1N_4622_MONOMER

862. MNXR37688_i, EC 6.2.1.26
   ADP + phosphate + 4-(2'-carboxyphenyl)-4-oxobutyryl-CoA ⇌ CoA + 2-succinatobenzoate + ATP  (intracellular)
   Genes: MetaCyc_GI1N_2802_MONOMER

863. MNXR38070_i, EC 3.1.6.2
   H2O + 3-β-hydroxyandrost-5-en-17-one 3-sulfate ⇌ 3 H(+) + dehydroepiandrosterone + sulfate  (intracellular)
   Genes: MetaCyc_GI1N_4597_MONOMER

864. aryl-sulfate sulfohydrolase, EC 3.1.6.1
   H(+) + phenol + sulfate ⇌ aryl sulfate + H2O  (intracellular)
   Genes: MetaCyc_GI1N_1041_MONOMER or MetaCyc_GI1N_1091_MONOMER or MetaCyc_GI1N_1860_MONOMER or MetaCyc_GI1N_4474_MONOMER or MetaCyc_GI1N_4597_MONOMER or MetaCyc_GI1N_4941_MONOMER

865. MNXR32942_i, EC 5.3.1.5
   aldehydo-D-xylose ⇌ D-xylulose  (intracellular)
   Genes: MetaCyc_GI1N_4309_MONOMER

866. MNXR5372_i, EC 2.7.1.17
   H(+) + D-xylulose 5-phosphate(2-) + ADP ⇌ ATP + D-xylulose  (intracellular)
   Genes: MetaCyc_GI1N_4308_MONOMER

867. MNXR23552_i
   (Z)-but-2-ene-1,2,3-tricarboxylate ⇌ trans-2-methylaconitate  (intracellular)

868. MNXR63859_i, EC 3.1.11.5
   double-stranded DNA ⇌ a 5'-phosphooligonucleotide  (intracellular)
   Genes: MetaCyc_GI1N_3476_MONOMER or MetaCyc_GI1N_3477_MONOMER or MetaCyc_GI1N_3479_MONOMER

869. MNXR38077_i, EC 2.7.1.101
   H(+) + ADP + D-tagatofuranose 6-phosphate(2-) ⇌ ATP + keto-D-tagatose  (intracellular)
   Genes: MetaCyc_GI1N_2628_MONOMER

870. MNXR24216_i, EC 3.2.2.20
   3-methyladenine + a DNA containing a purinic site ⇌ a DNA with alkylated adenine + H2O  (intracellular)
   Genes: MetaCyc_GI1N_4293_MONOMER

871. MNXR49662_i, EC 3.2.1.4
   cellodextrin ⇌ cellulose + H2O  (intracellular)
   Genes: MetaCyc_GI1N_4269_MONOMER

872. MNXR24217_i, EC 3.2.1.-
   a peptidoglycan polymer ⇌ a peptidoglycan polymer with GlcNAc end + a peptidoglycan polymer with 1,6-anhydromuropeptide end  (intracellular)
   Genes: MetaCyc_GI1N_214_MONOMER or MetaCyc_GI1N_3352_MONOMER or MetaCyc_GI1N_3470_MONOMER or MetaCyc_GI1N_3625_MONOMER or MetaCyc_GI1N_5252_MONOMER

873. MNXR62124_i
   (S)-4,5-dihydroxypentane-2,3-dione ⇌ (2R,4S)-2-methyl-2,4-dihydroxydihydrofuran-3-one  (intracellular)

874. MNXR62125_i
   H2O + (2R,4S)-2-methyl-2,4-dihydroxydihydrofuran-3-one ⇌ (2R,4S)-2-methyltetrahydrofuran-2,3,3,4-tetrol  (intracellular)

875. MNXR24324_i, EC 3.1.13.1
   AMP + RNase II substrate with no poly-A tail ⇌ RNase II poly-A substrate mRNA  (intracellular)
   Genes: MetaCyc_GI1N_2046_MONOMER or MetaCyc_GI1N_2810_MONOMER or MetaCyc_GI1N_3968_MONOMER or MetaCyc_GI1N_4260_MONOMER

876. MNXR56429_i, EC 3.1.3.3
   H(+) + serine zwitterion + phosphate ⇌ H(+) + O-phosphonatooxyserine(2-) + H2O  (intracellular)
   Genes: MetaCyc_GI1N_5248_MONOMER

877. MNXR61924_i, EC 5.3.1.3
   D-lyxose ⇌ D-ribulose  (intracellular)
   Genes: MetaCyc_GI1N_3458_MONOMER

878. MNXR4586_i, EC 2.7.1.16, 2.7.1.47
   H(+) + D-ribulose 5-phosphate(2-) + ADP ⇌ ATP + D-ribulose  (intracellular)
   Genes: MetaCyc_GI1N_2622_MONOMER

879. MNXR55553_i, EC 3.2.1.-
   H(+) + H2O + GDP-alpha-D-mannose ⇌ H(+) + D-mannopyranose + GDP(2-)  (intracellular)
   Genes: MetaCyc_GI1N_2562_MONOMER or MetaCyc_GI1N_2575_MONOMER

880. MNXR55552_i, EC 2.7.6.5
   H(+) + guanosine 3',5'-bis(diphosphate) + AMP ⇌ ATP + GDP(2-)  (intracellular)
   Genes: MetaCyc_GI1N_3439_MONOMER

881. MNXR63988_i, EC 1.17.4.-
   H2O + dGDP + an oxidized NrdH glutaredoxin-like protein ⇌ GDP(2-) + a reduced NrdH glutaredoxin-like protein  (intracellular)

882. MNXR62119_i, EC 1.17.4.-
   CDP + an oxidized NrdH glutaredoxin-like protein ⇌ H2O + dCDP + a reduced NrdH glutaredoxin-like protein  (intracellular)

883. MNXR63986_i, EC 1.17.4.-
   UDP + a reduced NrdH glutaredoxin-like protein ⇌ H2O + dUDP + an oxidized NrdH glutaredoxin-like protein  (intracellular)

884. MNXR63987_i, EC 1.17.4.-
   H2O + dADP + an oxidized NrdH glutaredoxin-like protein ⇌ ADP + a reduced NrdH glutaredoxin-like protein  (intracellular)

885. MNXR9190_i, EC 5.4.99.25
   a tRNA pseudouridine55 ⇌ a tRNA uridine55  (intracellular)
   Genes: MetaCyc_GI1N_3446_MONOMER

886. MNXR9191_i, EC 5.4.99.26
   a tRNA pseudouridine65 ⇌ a tRNA uridine65  (intracellular)
   Genes: MetaCyc_GI1N_3446_MONOMER

887. MNXR9192_i, EC 5.4.99.27
   a tRNA pseudouridine13 ⇌ a tRNA uridine13  (intracellular)
   Genes: MetaCyc_GI1N_3446_MONOMER

888. MNXR63492_i, EC 2.4.1.-
   myo-inositol + D-galactosylononitol ⇌ 1D-4-O-methyl-myo-inositol + galactinol  (intracellular)
   Genes: MetaCyc_GI1N_2564_MONOMER

889. MNXR20792_i
   (S)-4,5-dihydroxypentane-2,3-dione ⇌ (2S,4S)-2-methyl-2,4-dihydroxydihydrofuran-3-one  (intracellular)

890. MNXR20794_i
   H2O + (2S,4S)-2-methyl-2,4-dihydroxydihydrofuran-3-one ⇌ (2S,4S)-2-methyl-2,3,3,4-tetrahydroxytetrahydrofuran  (intracellular)

891. MNXR22398_i
   2,3-diketogulonate ⇌ 2-carboxy-L-xylonolactone  (intracellular)

892. MNXR22399_i
   H2O + 2-carboxy-L-xylonolactone ⇌ H(+) + 2-carboxy-L-threo-pentonate  (intracellular)

893. MNXR19655_i, EC 3.1.22.4
   DNA combined with exogenous DNA to form a recombinational junction ⇌ resolution of recombinational junction formation of two intact strands  (intracellular)
   Genes: MetaCyc_GI1N_682_MONOMER or MetaCyc_GI1N_1547_MONOMER or MetaCyc_GI1N_2314_MONOMER or MetaCyc_GI1N_2465_MONOMER or MetaCyc_GI1N_3611_MONOMER or MetaCyc_GI1N_5193_MONOMER

894. RXN-14026
   CMP + H2O ⇌ cytidine + phosphate  (intracellular)
   Genes: MetaCyc_GI1N_592_MONOMER or MetaCyc_GI1N_2829_MONOMER or MetaCyc_GI1N_5176_MONOMER

895. R07408, EC 1.4.3.10, 1.5.99.6, 2.6.1.82
   1-pyrroline + H2O ⇌ 4-ammoniobutanal  (intracellular)

896. RXN-14006
   S-methyl-5-thio-D-ribulose 1-phosphate(2-) ⇌ 1-methylthio-xylulose 5-phosphate: C6H11O7PS  (intracellular)

897. MNXR22400_i
   cyclic- 3,4-O-oxalyl-L-threonate ⇌ cyclic-2,3-O-oxalyl-L-threonate  (intracellular)

898. MNXR11325_i, EC 2.7.8.26
   H(+) + GMP(3-) + adenosylcobalamin 5'-phosphate ⇌ adenosylcobinamide-GDP + alpha-ribazole 5'-phosphate(2-)  (intracellular)
   Genes: MetaCyc_GI1N_2503_MONOMER or MetaCyc_GI1N_2504_MONOMER

899. N-acetyl-alpha-neuraminate 2-epimerase, EC 5.1.3.24
   N-acetyl-beta-neuraminate ⇌ N-acetyl-alpha-neuraminate  (intracellular)
   Genes: MetaCyc_GI1N_5098_MONOMER or MetaCyc_GI1N_5110_MONOMER

900. MNXR63871_i
   ADP + single-stranded DNA + phosphate ⇌ a supercoiled duplex DNA + ATP  (intracellular)
   Genes: MetaCyc_GI1N_1025_MONOMER or MetaCyc_GI1N_2255_MONOMER or MetaCyc_GI1N_2728_MONOMER or MetaCyc_GI1N_4390_MONOMER or MetaCyc_GI1N_4623_MONOMER or MetaCyc_GI1N_4877_MONOMER or MetaCyc_GI1N_5104_MONOMER

901. MNXR63865_i, EC 3.4.23.51
   a C terminal 32 aminoacid peptide + a large subunit of hydrogenase 3 ⇌ a precursor of large subunit of hydrogenase 3 + H2O  (intracellular)
   Genes: MetaCyc_GI1N_3368_MONOMER

902. MNXR24435_i, EC 3.1.3.12
   trehalose-cis-keto-mono-mycolate + phosphate ⇌ 6-O-cis-keto-mycolyl-trehalose-6-phosphate + H2O  (intracellular)
   Genes: MetaCyc_GI1N_2347_MONOMER

903. MNXR24432_i, EC 3.1.3.12
   alpha,alpha'-trehalose 6-mycolate + phosphate ⇌ 6-O-mycolyl-trehalose-6-phosphate + H2O  (intracellular)
   Genes: MetaCyc_GI1N_2347_MONOMER

904. MNXR24436_i, EC 3.1.3.12
   trehalose-trans-keto-mono-mycolate + phosphate ⇌ 6-O-trans-keto-mycolyl-trehalose-6-phosphate + H2O  (intracellular)
   Genes: MetaCyc_GI1N_2347_MONOMER

905. MNXR24433_i, EC 3.1.3.12
   trehalose-cis-methoxy-mono-mycolate + phosphate ⇌ 6-O-cis-methoxy-mycolyl-trehalose-6-phosphate + H2O  (intracellular)
   Genes: MetaCyc_GI1N_2347_MONOMER

906. MNXR24434_i, EC 3.1.3.12
   trehalose-trans-methoxy-mono-mycolate + phosphate ⇌ 6-O-trans-methoxy-mycolyl-trehalose-6-phosphate + H2O  (intracellular)
   Genes: MetaCyc_GI1N_2347_MONOMER

907. MNXR21353_i
   H2O + benzyl benzoate ⇌ H(+) + benzoate + benzyl alcohol  (intracellular)

908. MNXR9766_i, EC 3.1.2.23
   H2O + benzoyl-CoA ⇌ H(+) + CoA + benzoate  (intracellular)

909. benzoyl-CoA:benzyl alcohol O-benzoyltransferase, EC 2.3.1.196
   CoA + benzyl benzoate ⇌ benzoyl-CoA + benzyl alcohol  (intracellular)

910. MNXR22022_i, EC 3.1.1.1
   H2O + benzyl-6-hydroxy-2-cyclohexene-on-oyl ⇌ H(+) + benzyl alcohol + 6-hydroxy-2-cyclohexen-one-carboxylate  (intracellular)
   Genes: MetaCyc_GI1N_4111_MONOMER

911. MNXR22021_i, EC 3.1.1.1
   H2O + salicyl-6-hydroxy-2-cyclohexene-on-oyl ⇌ H(+) + salicyl alcohol + 6-hydroxy-2-cyclohexen-one-carboxylate  (intracellular)
   Genes: MetaCyc_GI1N_4111_MONOMER

912. MNXR56026_i, EC 6.3.2.-
   H(+) + UDP-N-acetylmuramoyl-L-alanyl-D-gamma-glutamyl-meso-2,6-diaminoheptanedioate(4-) + ADP + phosphate ⇌ ATP + UDP-N-acetyl-alpha-D-muramate + L-Ala-D-Glu-meso-A2pm  (intracellular)
   Genes: MetaCyc_GI1N_5062_MONOMER

913. MNXR49336_i, EC 5.2.1.8
   peptidylproline (ω = 180) ⇌ peptidylproline (ω = 0)  (intracellular)
   Genes: MetaCyc_GI1N_553_MONOMER or MetaCyc_GI1N_644_MONOMER or MetaCyc_GI1N_4054_MONOMER or MetaCyc_GI1N_4056_MONOMER or MetaCyc_GI1N_4071_MONOMER or MetaCyc_GI1N_4570_MONOMER or MetaCyc_GI1N_5037_MONOMER

914. MNXR24206_i, EC 2.7.7.-
   an insertion sequence element IS30 ⇌ an insertion sequence IS30 with integrated transposon  (intracellular)
   Genes: MetaCyc_GI1N_5331_MONOMER or MetaCyc_GI1N_5336_MONOMER or MetaCyc_GI1N_250_MONOMER or MetaCyc_GI1N_253_MONOMER or MetaCyc_GI1N_263_MONOMER or MetaCyc_GI1N_723_MONOMER or MetaCyc_GI1N_1566_MONOMER or MetaCyc_GI1N_2509_MONOMER or MetaCyc_GI1N_2510_MONOMER or MetaCyc_GI1N_3242_MONOMER or MetaCyc_GI1N_3643_MONOMER or MetaCyc_GI1N_3665_MONOMER or MetaCyc_GI1N_4400_MONOMER or MetaCyc_GI1N_5034_MONOMER

915. MNXR19869_i, EC 3.4.21.105
   cleaved type-1 transmembrane domains ⇌ type-1 transmembrane domains  (intracellular)
   Genes: MetaCyc_GI1N_4125_MONOMER

916. MNXR62778_i
   H(+) + H2O + N-methylmyosmine ⇌ H(+) + pseudooxynicotine  (intracellular)

917. MNXR61929_i, EC 4.1.99.3
   cyclobutadipyrimidine ⇌ DNA-Adjacent-Pyrimidines  (intracellular)
   Genes: MetaCyc_GI1N_860_MONOMER

918. beta-Lactamhydrolase, EC 3.5.2.6
   beta-lactam + H2O ⇌ a substituted β-amino acid  (intracellular)
   Genes: MetaCyc_GI1N_458_MONOMER or MetaCyc_GI1N_4980_MONOMER

919. MNXR49556_i
   an epoxyqueuosine34 in tRNA ⇌ queuosine at position 34 of a tRNA  (intracellular)
   Genes: MetaCyc_GI1N_4994_MONOMER

920. MNXR9339_i, EC 3.1.3.73
   H2O + adenosylcobalamin 5'-phosphate ⇌ adenosylcobalamin + phosphate  (intracellular)
   Genes: MetaCyc_GI1N_800_MONOMER

921. MNXR20037_i, EC 5.3.3.14
   a cis-Δ3-decenoyl-[acp] ⇌ a trans-Δ2-decenoyl-[acp]  (intracellular)

922. MNXR24195_i, EC 1.-.-.-
   2 H(+) + N-ethylmaleimide ⇌ N-ethylsuccinimide  (intracellular)
   Genes: MetaCyc_GI1N_2044_MONOMER

923. MNXR62800_i
   theophylline ⇌ 1,3-dimethyluric acid  (intracellular)

924. ATP:1,6-anhydro-N-acetylmuramate 6-phosphotransferase, EC 2.7.1.170
   H2O + 1,6-anhydro-N-acetyl-beta-muramate + ATP ⇌ H(+) + N-acetyl-beta-muramate 6-phosphate + ADP  (intracellular)
   Genes: MetaCyc_GI1N_2034_MONOMER

925. MNXR62801_i
   3-methylxanthine ⇌ 3-methylurate  (intracellular)

926. MNXR62802_i
   1-methyluric acid ⇌ 1-methyl-7H-xanthine  (intracellular)

927. MNXR20038_i, EC 5.3.4.1
   a protein with correct disulfide bonds ⇌ a protein with incorrect disulfide bonds  (intracellular)
   Genes: MetaCyc_GI1N_767_MONOMER

928. MNXR20028_i, EC 4.2.99.18
   a 3'-terminal unsaturated sugar + a 5'-phosphopolynucleotide ⇌ a DNA containing abasic site  (intracellular)
   Genes: MetaCyc_GI1N_2027_MONOMER

929. MNXR61737_i, EC 3.2.2.17
   a DNA containing pyrimidine dimer + H2O ⇌ a DNA containing abasic site  (intracellular)
   Genes: MetaCyc_GI1N_4817_MONOMER

930. MNXR20574_i, EC 2.7.1.60
   H(+) + ADP + an N-acyl-D-mannosamine 6-phosphate ⇌ ATP + an N-acyl-D-mannosamine  (intracellular)
   Genes: MetaCyc_GI1N_3944_MONOMER

931. MNXR20571_i, EC 5.1.3.8
   an N-acyl-D-mannosamine ⇌ an N-acyl-D-glucosamine  (intracellular)
   Genes: MetaCyc_GI1N_4682_MONOMER

932. MNXR19906_i, EC 3.4.21.88
   cleaved repressor LexA ⇌ repressor LexA  (intracellular)
   Genes: MetaCyc_GI1N_4869_MONOMER

933. D-arabinose-5-phosphate aldose-ketose-isomerase, EC 5.3.1.13
   D-arabinose 5-phosphate ⇌ D-ribulose 5-phosphate(2-)  (intracellular)
   Genes: MetaCyc_GI1N_3359_MONOMER or MetaCyc_GI1N_3924_MONOMER

934. MNXR24357_i
   2 H2O + (2,3-dihydroxybenzoylserine)3 ⇌ 3 N-(2,3-dihydroxybenzoyl)-L-serinate  (intracellular)
   Genes: MetaCyc_GI1N_746_MONOMER

935. MNXR1900_i
   3 H2O + enterobactin ⇌ 3 H(+) + 3 N-(2,3-dihydroxybenzoyl)-L-serinate  (intracellular)
   Genes: MetaCyc_GI1N_746_MONOMER

936. MNXR9193_i, EC 5.4.99.28
   a tRNA pseudouridine32 ⇌ a tRNA uridine32  (intracellular)
   Genes: MetaCyc_GI1N_1409_MONOMER or MetaCyc_GI1N_3178_MONOMER or MetaCyc_GI1N_3446_MONOMER or MetaCyc_GI1N_4848_MONOMER

937. MNXR9197_i, EC 5.4.99.20
   a 23S rRNA pseudouridine2457 ⇌ a 23S rRNA uridine2457  (intracellular)
   Genes: MetaCyc_GI1N_1409_MONOMER or MetaCyc_GI1N_3178_MONOMER or MetaCyc_GI1N_4848_MONOMER

938. MNXR49853_i, EC 3.4.-.-
   H2O + peptidoglycan D-alanyl-DAP crosslink ⇌ peptidoglycan tetrapeptide, glycan chain 1 + peptidoglycan tetrapeptide, glycan chain 2  (intracellular)
   Genes: MetaCyc_GI1N_3909_MONOMER

939. MNXR9199_i, EC 5.4.99.22
   a pseudouridine2605 in 23S rRNA ⇌ a 23S rRNA uridine2605  (intracellular)
   Genes: MetaCyc_GI1N_1409_MONOMER or MetaCyc_GI1N_1605_MONOMER or MetaCyc_GI1N_3178_MONOMER or MetaCyc_GI1N_4848_MONOMER

940. MNXR21745_i, EC 5.4.99.24
   a 23S rRNA pseudouridine955/2504/2580 ⇌ a 23S rRNA uridine955/2504/2580  (intracellular)
   Genes: MetaCyc_GI1N_1343_MONOMER or MetaCyc_GI1N_1409_MONOMER or MetaCyc_GI1N_3178_MONOMER or MetaCyc_GI1N_4848_MONOMER

941. MNXR9198_i, EC 5.4.99.21
   a 23S rRNA pseudouridine2604 ⇌ a uridine2604 in 23S rRNA  (intracellular)
   Genes: MetaCyc_GI1N_1409_MONOMER or MetaCyc_GI1N_3178_MONOMER or MetaCyc_GI1N_4848_MONOMER

942. MNXR21744_i, EC 5.4.99.23
   a 23S rRNA pseudouridine1911/1915/1917 ⇌ a 23S rRNA uridine1911/1915/1917  (intracellular)
   Genes: MetaCyc_GI1N_1409_MONOMER or MetaCyc_GI1N_3178_MONOMER or MetaCyc_GI1N_4848_MONOMER

943. MNXR61792_i, EC 3.4.22.36
   H2O + pro-interleukin-1β ⇌ mature pro-interleukin-1β  (intracellular)
   Genes: MetaCyc_GI1N_716_MONOMER

944. MNXR20632_i, EC 2.7.11.5
   a phosphorylated isocitrate dehydrogenase + ADP ⇌ an isocitrate dehydrogenase + ATP  (intracellular)
   Genes: MetaCyc_GI1N_4834_MONOMER

945. MNXR48354_i, EC 5.4.99.12
   a tRNA pseudouridine38-40 ⇌ a tRNA uridine38-40  (intracellular)
   Genes: MetaCyc_GI1N_60_MONOMER or MetaCyc_GI1N_2856_MONOMER or MetaCyc_GI1N_3396_MONOMER or MetaCyc_GI1N_3446_MONOMER or MetaCyc_GI1N_3893_MONOMER

946. MNXR2850_i, EC 5.3.1.12
   D-galacturonate ⇌ D-tagaturonate  (intracellular)
   Genes: MetaCyc_GI1N_3818_MONOMER

947. BIOMASS_REACTION
   glycine + L-tyrosine zwitterion + L-aspartate(1-) + L-lysinium(1+) + L-threonine zwitterion + L-isoleucine zwitterion + L-leucine zwitterion + L-valine zwitterion + L-argininium(1+) + L-asparagine zwitterion + glutamate(1-) + L-glutamine zwitterion + L-proline + L-histidine zwitterion + L-alanine zwitterion + L-serine + L-cysteine zwitterion + L-methionine zwitterion + L-phenylalanine + L-tryptophan zwitterion + AMP + GMP(3-) + CMP + UMP(2-) + dAMP + dGMP(2-) + dCMP(2-) + dTMP + glycogen + ATP → ADP + phosphate + biomass  (biomass)

948. MNXR63593_i, EC 1.11.1.7
   hydrogen peroxide + 2 Betanidin ⇌ betanidin quinone + 2 H2O + Betanidin  (intracellular)
   Genes: MetaCyc_GI1N_4755_MONOMER

949. MNXR62024_i, EC 1.3.8.-
   H(+) + isobutyryl-CoA + FAD ⇌ H(+) + FADH2 + methylacrylyl-CoA  (intracellular)

950. MNXR63848_i, EC 3.2.1.26
   H2O + beta-D-fructofuranoside ⇌ beta-D-fructofuranose + beta-D-fructofuranoside  (intracellular)
   Genes: MetaCyc_GI1N_5310_MONOMER

951. MNXR19827_i, EC 3.4.11.-, 3.4.11.2, 3.4.21.-
   polypeptide ⇌ 2 polypeptide  (intracellular)
   Genes: MetaCyc_GI1N_1165_MONOMER

952. MNXR61766_i, EC 3.4.19.5
   H2O + protein polypeptide chain ⇌ aspartate(1-) + protein polypeptide chain  (intracellular)
   Genes: MetaCyc_GI1N_5129_MONOMER

953. MNXR20341_i, EC 3.6.1.11
   H2O + long chain polyphosphate ⇌ long chain polyphosphate + phosphate  (intracellular)
   Genes: MetaCyc_GI1N_3026_MONOMER

954. MNXR20651_i, EC 2.7.4.1
   ATP + long chain polyphosphate ⇌ long chain polyphosphate + ADP  (intracellular)
   Genes: MetaCyc_GI1N_3025_MONOMER